One subsystem of Lactobacillus agilis strain UMNLA1 (Tjmoutinho/Lactobacillus), a genome-scale metabolic model of Ligilactobacillus agilis: 3 reactions and 4 genes.
The model file names no subsystems; reactions are grouped by the subsystem or pathway that their identifiers have in BiGG, VMH, KEGG or MetaCyc, so a group may be only a fragment of its pathway.

- D-Mucic acid => H2O + 5-Dehydro-4-deoxy-D-glucarate in the cytosol. galactarate hydro-lyase (5-dehydro-4-deoxy-D-glucarate-forming) (EC 4.2.1.42), encoded by 1601_._14_._peg_._1679 or 1601_._14_._peg_._817.
- H2O + L-Ascorbate 6-phosphate => 3-keto-L-gulonate-6-phosphate in the cytosol. L-ascorbate 6-phosphate lactonase (EC 3.1.1.-), encoded by 1601_._14_._peg_._1963.
- Phosphate + H+ + GDP-L-galactose <=> GDP + L-Galactose 1-phosphate in the cytosol. rxn07493 (EC 2.7.7.-, 2.7.7.69), encoded by 1601_._14_._peg_._928.

Subsystem: Ascorbate and aldarate metabolism